Transport, solvent extrusion in an organism or community that the file does not name
Subsystem of SRR9206178.asm1 (Gibbons-Lab/2021_microbiome_course_data), a genome-scale metabolic model of an organism or community that the file does not name. It holds 17 reactions and 8 genes.
The model file names no subsystems; reactions are grouped by the subsystem or pathway that their identifiers have in BiGG, VMH, KEGG or MetaCyc, so a group may be only a fragment of its pathway.

1. Ampicilin  transport out via proton antiport TtgABC system  cytoplasmexternal (APCt5)
   Ampicillin [cytosol] + H+ [periplasm] → Ampicillin [extracellular space] + H+ [cytosol]
   Genes: k141_41_49 or (k141_30_182 and k141_30_183 and k141_58_98)

2. Ampicilin  transport out via proton antiport TtgABC system  periplasmexternal (APCt6)
   Ampicillin [periplasm] + H+ [periplasm] → Ampicillin [extracellular space] + H+ [cytosol]
   Genes: k141_41_49 or (k141_30_182 and k141_30_183 and k141_58_98)

3. Chloramphenicol extrusion (CMt2ex)
   Chloramphenicol [cytosol] + H+ [periplasm] → Chloramphenicol [extracellular space] + H+ [cytosol]
   Genes: k141_41_49 or (k141_30_182 and k141_30_183 and k141_58_98)

4. Chloramphenicol extrusion via ABC system (CMtexabc)
   ATP [cytosol] + Chloramphenicol [cytosol] + H2O [cytosol] → ADP [cytosol] + Chloramphenicol [extracellular space] + H+ [cytosol] + Phosphate [cytosol]
   Genes: k141_17_104

5. Formaldehyde extrusion pump (FALDep)
   Formaldehyde [cytosol] + H+ [periplasm] → Formaldehyde [extracellular space] + H+ [cytosol]
   Genes: k141_13_31 and k141_17_299

6. Indole transport out via proton antiport  cytosolexternal (INDOLEt5)
   H+ [periplasm] + Indole [cytosol] → H+ [cytosol] + Indole [extracellular space]
   Genes: k141_41_49 or (k141_30_182 and k141_30_183 and k141_58_98)

7. Indole transport out via proton antiport  periplasmexternal (INDOLEt6)
   H+ [periplasm] + Indole [periplasm] → H+ [cytosol] + Indole [extracellular space]
   Genes: k141_41_49 or (k141_30_182 and k141_30_183 and k141_58_98)

8. M xylene  transport out via proton antiport  cytosolexternal (MXYLt5)
   H+ [periplasm] + M-Xylene [cytosol] → H+ [cytosol] + M-Xylene [extracellular space]
   Genes: k141_41_49 or (k141_30_182 and k141_30_183 and k141_58_98)

9. M xylene transport out via proton antiport  periplasmexternal (MXYLt6)
   H+ [periplasm] + M-Xylene [periplasm] → H+ [cytosol] + M-Xylene [extracellular space]
   Genes: k141_41_49 or (k141_30_182 and k141_30_183 and k141_58_98)

10. Phenylethanol extrusiont via ABC system (PEALtabc)
   ATP [cytosol] + H2O [cytosol] + Phenylethyl alcohol [cytosol] → ADP [cytosol] + H+ [cytosol] + Phenylethyl alcohol [extracellular space] + Phosphate [cytosol]
   Genes: k141_17_104

11. P xylene  transport out via proton antiport  cytosolexternal (PXYLt5)
   H+ [periplasm] + P-methyltoluene [cytosol] → H+ [cytosol] + P-methyltoluene [extracellular space]
   Genes: k141_41_49 or (k141_30_182 and k141_30_183 and k141_58_98)

12. P xylene transport out via proton antiport  periplasmexternal (PXYLt6)
   H+ [periplasm] + P-methyltoluene [periplasm] → H+ [cytosol] + P-methyltoluene [extracellular space]
   Genes: k141_41_49 or (k141_30_182 and k141_30_183 and k141_58_98)

13. Toluene  transport out via proton antiport  cytosolexternal (TOLt5)
   H+ [periplasm] + Toluene [cytosol] → H+ [cytosol] + Toluene [extracellular space]
   Genes: k141_41_49 or (k141_30_182 and k141_30_183 and k141_58_98)

14. Toluene  transport out via proton antiport  cytosolperiplasm (TOLt7)
   H+ [periplasm] + Toluene [cytosol] → H+ [cytosol] + Toluene [periplasm]
   Genes: k141_30_164

15. Toluene transport out via proton antiport  periplasmexternal (TOLt6)
   H+ [periplasm] + Toluene [periplasm] → H+ [cytosol] + Toluene [extracellular space]
   Genes: k141_41_49 or (k141_30_182 and k141_30_183 and k141_58_98)

16. Tetracycline transport via TtgABC  system (TTRCYCt5)
   H+ [periplasm] + Tetracycline [cytosol] → H+ [cytosol] + Tetracycline [extracellular space]
   Genes: k141_41_49 or (k141_30_182 and k141_30_183 and k141_58_98)

17. Tetracycline Efflux  MSF (TTRCYCt7pp)
   H+ [periplasm] + Tetracycline [cytosol] → H+ [cytosol] + Tetracycline [periplasm]
   Genes: k141_30_164

Genes: k141_41_49, k141_30_182, k141_30_183, k141_58_98, k141_17_104, k141_13_31, k141_17_299, k141_30_164